Biotin metabolism in an organism or community that the file does not name
Subsystem of model_rhoda_gf2 (baliga-lab/3H11_R12_SynCom), a genome-scale metabolic model of an organism or community that the file does not name. It holds 7 reactions and 5 genes.
The model file names no subsystems; reactions are grouped by the subsystem or pathway that their identifiers have in BiGG, VMH, KEGG or MetaCyc, so a group may be only a fragment of its pathway.

1. Biotin:CoA ligase (AMP-forming), EC 6.2.1.11, 6.3.4.10, 6.3.4.11
   ATP + BIOT → PPi + Biotinyl-5-AMP  (cytosol)
   Genes: FW510-R12_contig_1_3419

2. Biotinyl-5'-AMP:apo-[carboxylase] ligase (AMP-forming), EC 6.3.4.10, 6.3.4.11, 6.3.4.15
   Biotinyl-5-AMP + Apo-[carboxylase] ⇌ AMP + H+ + Holo-[carboxylase]  (cytosol)
   Genes: FW510-R12_contig_1_3419

3. 6-Carboxyhexanoyl-CoA:L-alanine C-carboxyhexanoyltransferase (decarboxylating), EC 2.3.1.47
   L-Alanine + H+ + Pimeloyl-CoA → CoA + CO2 + 8-Amino-7-oxononanoate  (cytosol)
   Genes: FW510-R12_contig_1_610

4. S-Adenosyl-L-methionine:8-amino-7-oxononanoate aminotransferase, EC 2.6.1.62
   S-Adenosyl-L-methionine + 8-Amino-7-oxononanoate ⇌ 7-8-Diaminononanoate + S-Adenosyl-4-methylthio-2-oxobutanoate  (cytosol)
   Genes: FW510-R12_contig_1_1153

5. 7,8-Diaminononanoate:carbon-dioxide cyclo-ligase, EC 6.3.3.3
   ATP + CO2 + 7-8-Diaminononanoate → ADP + Phosphate + 3 H+ + Dethiobiotin  (cytosol)
   Genes: FW510-R12_contig_1_241

6. pimelyl-[acyl-carrier protein] methyl ester hydrolase, EC 3.1.1.85
   H2O + O-[S-(6-methoxycarbonylhexanoyl)pantetheine-4'-phosphoryl]-L-serine(1-) residue ⇌ Methanol + 7-Hydroxy-7-oxoheptanoyl-[acyl-carrier protein]  (cytosol)
   Genes: FW510-R12_contig_1_608

7. RXN-11484, EC 2.3.1.47
   L-Alanine + H+ + 7-Hydroxy-7-oxoheptanoyl-[acyl-carrier protein] → CO2 + 8-Amino-7-oxononanoate + ACP  (cytosol)
   Genes: FW510-R12_contig_1_610

Genes: FW510-R12_contig_1_3419, FW510-R12_contig_1_1153, FW510-R12_contig_1_241, FW510-R12_contig_1_610, FW510-R12_contig_1_608